output (mishakula-group/BioEMMA_article): threo-tetrahydrobiopterin biosynthesis
Organism: an organism or community that the file does not name
6 reactions and 2 genes.

reaction | equation | compartment | EC | gene rule | PMID
rxn00299_c0: GTP 7,8-8,9-dihydrolase | H2O + GTP → 2 H+ + Formate + 7,8-Dihydroneopterin 3'-triphosphate | cytosol | 3.5.4.16 | GJPNBCKF_02632 | -
rxn03419_c0: formamidopyrimidine nucleoside triphosphate amidohydrolase | H2O + Formamidopyrimidine nucleoside triphosphate ⇌ H+ + Formate + 2,5-Diaminopyrimidine nucleoside triphosphate | cytosol | 3.5.4.16 | GJPNBCKF_02632 | -
rxn03421_c0: 2,5-Diaminopyrimidine nucleoside triphosphate mutase | 2,5-Diaminopyrimidine nucleoside triphosphate ⇌ 2,5-Diamino-6-(5'-triphosphoryl-3',4'-trihydroxy-2'-oxopentyl)- amino-4-oxopyrimidine | cytosol | 3.5.4.16 | GJPNBCKF_02632 | -
rxn03174_c0: 2-Amino-4-hydroxy-6-(erythro-1,2,3-trihydroxypropyl) dihydropteridine triphosphate hydrolase | 2,5-Diamino-6-(5'-triphosphoryl-3',4'-trihydroxy-2'-oxopentyl)- amino-4-oxopyrimidine → H2O + 7,8-Dihydroneopterin 3'-triphosphate | cytosol | 3.5.4.16 | GJPNBCKF_02632 | -
rxn02986_c0: 2-amino-4-hydroxy-6-(erythro-1,2,3-trihydroxypropyl) dihydropteridine triphosphate lyase | 7,8-Dihydroneopterin 3'-triphosphate ⇌ Triphosphate + 6-Pyruvoyltetrahydropterin | cytosol | 4.2.3.12, 4.6.1.10 | GJPNBCKF_00817 | -
rxn00302_c0: GTP 8,9-hydrolase | H2O + GTP → H+ + Formamidopyrimidine nucleoside triphosphate | cytosol | 3.5.4.16 | GJPNBCKF_02632 | -